One subsystem of EMBL GEMs Neisseria bacilliformis ATCC BAA 1200, a genome-scale metabolic model of Neisseria bacilliformis ATCC BAA 1200: 12 reactions and 13 genes.
The model file names no subsystems; reactions are grouped by the subsystem or pathway that their identifiers have in BiGG, VMH, KEGG or MetaCyc, so a group may be only a fragment of its pathway.

1. Aspartate-semialdehyde dehydrogenase, EC 1.2.1.11
   L-Aspartate 4-semialdehyde + NADP+ + Phosphate ⇌ 4-Phospho-L-aspartate + H+ + NADPH  (cytosol)
   Genes: asd [WP_007341204_1]

2. Aspartate kinase, EC 2.7.2.4
   L-Aspartate + ATP ⇌ 4-Phospho-L-aspartate + ADP  (cytosol)
   Genes: H3L91_RS05815 [WP_040659486_1]

3. L-allo-threonine dehydrogenase, EC 1.1.1.381
   L-Allo-threonine + NADP+ ⇌ L-2-Amino-3-oxobutanoate + H+ + NADPH  (cytosol)

4. Dihydrodipicolinate synthase
   L-Aspartate 4-semialdehyde + Pyruvate → 2,3-Dihydrodipicolinate + H+ + 2 H2O  (cytosol)
   Genes: dapA [WP_040659120_1]

5. Dihydrodipicolinate reductase (NADPH), EC 1.3.1.26
   2,3-Dihydrodipicolinate + H+ + NADPH → NADP+ + 2,3,4,5-Tetrahydrodipicolinate  (cytosol)
   Genes: dapB [WP_007343402_1]

6. Tetrahydrodipicolinate succinylase, EC 2.3.1.117
   H2O + Succinyl-CoA + 2,3,4,5-Tetrahydrodipicolinate → CoA + N-Succinyl-2-L-amino-6-oxoheptanedioate  (cytosol)
   Genes: dapD [WP_007341216_1] or H3L91_RS04615 [WP_007342386_1]

7. Succinyldiaminopimelate transaminase, EC 2.6.1.17
   2-Oxoglutarate + N-Succinyl-LL-2,6-diaminoheptanedioate ⇌ L-Glutamate + N-Succinyl-2-L-amino-6-oxoheptanedioate  (cytosol)
   Genes: H3L91_RS04670 [WP_007342400_1] or dapC [WP_007343509_1]

8. Homoserine kinase, EC 2.7.1.39
   ATP + L-Homoserine → ADP + H+ + O-Phospho-L-homoserine  (cytosol)
   Genes: thrB [WP_007342326_1]

9. Threonine synthase, EC 4.2.3.1
   H2O + O-Phospho-L-homoserine → Phosphate + L-Threonine  (cytosol)
   Genes: thrC [WP_007343663_1]

10. Succinyl-diaminopimelate desuccinylase, EC 3.5.1.18
   H2O + N-Succinyl-LL-2,6-diaminoheptanedioate → LL-2,6-Diaminoheptanedioate + Succinate  (cytosol)
   Genes: dapE [WP_007342287_1]

11. Diaminopimelate epimerase, EC 5.1.1.7
   LL-2,6-Diaminoheptanedioate ⇌ Meso-2,6-Diaminoheptanedioate  (cytosol)
   Genes: dapF [WP_007341153_1]

12. Diaminopimelate decarboxylase, EC 4.1.1.20
   Meso-2,6-Diaminoheptanedioate + H+ → CO2 + L-Lysine  (cytosol)
   Genes: lysA [WP_007341548_1]

Genes: asd, H3L91_RS05815, lysA, dapF, dapB, dapA, thrB, dapE, H3L91_RS04670, dapC, dapD, H3L91_RS04615, thrC

Subsystem: Threonine and Lysine Metabolism